# Cardiolipin Biosynthesis CL(10:0/15:0/i-17:0/a-21:0) (SMP0178062)

Organism: Homo sapiens
Category: Metabolic

## Summary
Cardiolipin (CL) is an important component of the inner mitochondrial membrane where it constitutes about 20% of the total lipid composition. It is essential for the optimal function of numerous enzymes that are involved in mitochondrial energy metabolism (Wikipedia). Cardiolipin biosynthesis occurs mainly in the mitochondria, but there also exists an alternative synthesis route for CDP-diacylglycerol that takes place in the endoplasmic reticulum. This second route may supplement this pathway. All membrane-localized enzymes are coloured dark green in the image. First, dihydroxyacetone phosphate (or glycerone phosphate) from glycolysis is used by the cytosolic enzyme glycerol-3-phosphate dehydrogenase [NAD(+)] to synthesize sn-glycerol 3-phosphate. Second, the mitochondrial outer membrane enzyme glycerol-3-phosphate acyltransferase esterifies an acyl-group to the sn-1 position of sn-glycerol 3-phosphate to form 1-acyl-sn-glycerol 3-phosphate (lysophosphatidic acid or LPA). Third, the enzyme 1-acyl-sn-glycerol-3-phosphate acyltransferase converts LPA into phosphatidic acid (PA or 1,2-diacyl-sn-glycerol 3-phosphate) by esterifying an acyl-group to the sn-2 position of the glycerol backbone. PA is then transferred to the inner mitochondrial membrane to continue cardiolipin synthesis. Fourth, magnesium-dependent phosphatidate cytidylyltransferase catalyzes the conversion of PA into CDP-diacylglycerol. Fifth, CDP-diacylglycerol--glycerol-3-phosphate 3-phosphatidyltransferase synthesizes phosphatidylglycerophosphate (PGP). Sixth, phosphatidylglycerophosphatase and protein-tyrosine phosphatase dephosphorylates PGP to form phosphatidylglycerol (PG). Last, cardiolipin synthase catalyzes the synthesis of cardiolipin by transferring a phosphatidyl group from a second CDP-diacylglycerol to PG. It requires a divalent metal cation cofactor.

## Reactions among these elements
1. Dihydroxyacetone phosphate + NADH => Glycerol 3-phosphate + NAD; catalyst: Glycerol-3-phosphate dehydrogenase [NAD(+)], cytoplasmic (GPD1)
2. Decanoyl-CoA + Glycerol 3-phosphate => Coenzyme A + LysoPA(10:0/0:0); catalyst: Glycerol-3-phosphate acyltransferase (GPAM), glycerol-3-phosphate acyltransferase
3. LysoPA(10:0/0:0) + Pentadecanoyl-CoA => Coenzyme A + PA(10:0/15:0); catalyst: 1-Acyl-sn-glycerol-3-phosphate acyltransferase epsilon

## Proteins
Glycerol-3-phosphate dehydrogenase [NAD(+)], cytoplasmic (GPD1, P21695); 1-Acyl-sn-glycerol-3-phosphate acyltransferase epsilon (AGPAT5, Q9NUQ2); Phosphatidate cytidylyltransferase 2 (CDS2, O95674); CDP-diacylglycerol--glycerol-3-phosphate 3-phosphatidyltransferase, mitochondrial (PGS1, Q32NB8); Phosphatidylglycerophosphatase and protein-tyrosine phosphatase 1 (PTPMT1, Q8WUK0); Cardiolipin synthase (CRLS1, Q9UJA2); Glycerol-3-phosphate acyltransferase

## Genes in the diagram
GPAM

## Metabolites
CDP-DG(10:0/15:0); CDP-DG(i-17:0/a-21:0); Coenzyme A; Cytidine monophosphate; Cytidine triphosphate; Decanoyl-CoA; Dihydroxyacetone phosphate; Glycerol 3-phosphate; Hydrogen Ion; LysoPA(10:0/0:0); NAD; NADH; PA(10:0/15:0); Pentadecanoyl-CoA; PG(16:0/16:0); PGP(10:0/15:0); Phosphate; Pyrophosphate; Water

## References
PMID 16678169, PMID 21173190, PMID 22409430, PMID 16460752, PMID 24549054, PMID 7772607, PMID 14702039, PMID 17974005